168 (SBRG/bigg_models): Transport, Outer Membrane Porin (part 2 of 2)
Organism: an organism or community that the file does not name
271 reactions and 6 genes.

- Glycerol 3-phosphate [extracellular] <=> Glycerol 3-phosphate [periplasm]. Glycerol-3-phosphate transport via diffusion (extracellular to periplasm), encoded by UTI89_C0282 or UTI89_C1001 or UTI89_C1618 or UTI89_C2497.
- (R)-Glycerate [extracellular] <=> (R)-Glycerate [periplasm]. D-glycerate transport via diffusion (extracellular to periplasm), encoded by UTI89_C0282 or UTI89_C1001 or UTI89_C1618 or UTI89_C2497.
- Glycolate [extracellular] <=> Glycolate [periplasm]. Glycolate transport via diffusion (extracellular to periplasm), encoded by UTI89_C0282 or UTI89_C1001 or UTI89_C1618 or UTI89_C2497.
- Glycerol [extracellular] <=> Glycerol [periplasm]. Glycerol transport via diffusion (extracellular to periplasm), encoded by UTI89_C0282 or UTI89_C1001 or UTI89_C1618 or UTI89_C2497.
- Glycine [extracellular] <=> Glycine [periplasm]. Glycine transport via diffusion (extracellular to periplasm), encoded by UTI89_C0282 or UTI89_C1001 or UTI89_C1618 or UTI89_C2497.
- GMP [extracellular] <=> GMP [periplasm]. GMP transport via diffusion (extracellular to periplasm), encoded by UTI89_C1618 or UTI89_C2497 or UTI89_C0282 or UTI89_C1001.
- Guanosine [extracellular] <=> Guanosine [periplasm]. Guanosine transport via diffusion (extracellular to periplasm), encoded by UTI89_C0282 or UTI89_C1001 or UTI89_C1618 or UTI89_C2497.
- Oxidized glutathione [extracellular] <=> Oxidized glutathione [periplasm]. Glutathione (ox) transport via diffusion (extracellular to periplasm), encoded by UTI89_C0282 or UTI89_C1001 or UTI89_C1618 or UTI89_C2497.
- Reduced glutathione [extracellular] <=> Reduced glutathione [periplasm]. Glutathione transport via diffusion (extracellular to periplasm), encoded by UTI89_C0282 or UTI89_C1001 or UTI89_C1618 or UTI89_C2497.
- GTP [extracellular] <=> GTP [periplasm]. GTP transport via diffusion (extracellular to periplasm), encoded by UTI89_C0282 or UTI89_C1001 or UTI89_C1618 or UTI89_C2497.
- Hydrogen peroxide [extracellular] <=> Hydrogen peroxide [periplasm]. Hydrogen peroxide transport via diffusion (external), encoded by UTI89_C0282 or UTI89_C1001 or UTI89_C1618 or UTI89_C2497.
- H2O [extracellular] <=> H2O [periplasm]. H2O transport via diffusion (extracellular to periplasm), encoded by UTI89_C1022 or UTI89_C2497 or UTI89_C0282 or UTI89_C1590 or UTI89_C1618 or UTI89_C1001 (can also be spontaneous).
- Hydrogen sulfide [extracellular] <=> Hydrogen sulfide [periplasm]. H2s transport via diffusion (extracellular to periplasm), encoded by UTI89_C0282 or UTI89_C1001 or UTI89_C1618 or UTI89_C2497.
- H2 [extracellular] <=> H2 [periplasm]. Hydrogen transport via diffusion (extracellular to periplasm), encoded by UTI89_C0282 or UTI89_C1001 or UTI89_C1618 or UTI89_C2497.
- 3-hydroxycinnamic acid [extracellular] <=> 3-hydroxycinnamic acid [periplasm]. 3-hydroxycinnamic acid transport via diffusion (extracellular to periplasm), encoded by UTI89_C0282 or UTI89_C1001 or UTI89_C1618 or UTI89_C2497.
- Hg2+ [extracellular] <=> Hg2+ [periplasm]. Mercury (Hg+2) transport via diffusion (extracellular to periplasm), encoded by UTI89_C0282 or UTI89_C1001 or UTI89_C1618 or UTI89_C2497.
- L-Histidine [extracellular] <=> L-Histidine [periplasm]. L-histidine transport via diffusion (extracellular to periplasm), encoded by UTI89_C0282 or UTI89_C1001 or UTI89_C1618 or UTI89_C2497.
- L-Homoserine [extracellular] <=> L-Homoserine [periplasm]. L-homoserine transport via diffusion (extracellular to periplasm), encoded by UTI89_C0282 or UTI89_C1001 or UTI89_C1618 or UTI89_C2497.
- 3-(3-hydroxy-phenyl)propionate [extracellular] <=> 3-(3-hydroxy-phenyl)propionate [periplasm]. 3-(3-hydroxyphenyl)propionate transport via diffusion (extracellular to periplasm), encoded by UTI89_C1001 or UTI89_C1618 or UTI89_C2497 or UTI89_C0282.
- Hexanoate (n-C6:0) [extracellular] <=> Hexanoate (n-C6:0) [periplasm]. Hexanoate transport via diffusion (extracellular to periplasm), encoded by UTI89_C2497 or UTI89_C0282 or UTI89_C1001 or UTI89_C1618.
- Hypoxanthine [extracellular] <=> Hypoxanthine [periplasm]. Hypoxanthine transport via diffusion (extracellular to periplasm), encoded by UTI89_C0282 or UTI89_C1001 or UTI89_C1618 or UTI89_C2497.
- H+ [extracellular] <=> H+ [periplasm]. Proton transport via diffusion (extracellular to periplasm), encoded by UTI89_C1001 or UTI89_C1618 or UTI89_C2497 or UTI89_C0282.
- L-Idonate [extracellular] <=> L-Idonate [periplasm]. L-idonate transport via diffusion (extracellular to periplasm), encoded by UTI89_C0282 or UTI89_C1001 or UTI89_C1618 or UTI89_C2497.
- L-Isoleucine [extracellular] <=> L-Isoleucine [periplasm]. L-isoleucine transport via diffusion (extracellular to periplasm), encoded by UTI89_C0282 or UTI89_C1001 or UTI89_C1618 or UTI89_C2497.
- IMP [extracellular] <=> IMP [periplasm]. IMP transport via diffusion (extracellular to periplasm), encoded by UTI89_C0282 or UTI89_C1001 or UTI89_C1618 or UTI89_C2497.
- Indole [extracellular] <=> Indole [periplasm]. Indole transport via diffusion (extracellular to periplasm), encoded by UTI89_C0282 or UTI89_C1001 or UTI89_C1618 or UTI89_C2497.
- myo-Inositol [extracellular] <=> myo-Inositol [periplasm]. Inositol transport via diffusion (extracellular to periplasm), encoded by UTI89_C0282 or UTI89_C1001 or UTI89_C1618 or UTI89_C2497.
- Isethionic acid [extracellular] <=> Isethionic acid [periplasm]. Isethionate transport via diffusion (extracellular to periplasm), encoded by UTI89_C0282 or UTI89_C1001 or UTI89_C1618 or UTI89_C2497.
- potassium [extracellular] <=> potassium [periplasm]. Potassium transport via diffusion (extracellular to periplasm), encoded by UTI89_C0282 or UTI89_C1001 or UTI89_C1618 or UTI89_C2497.
- L-Lactate [extracellular] <=> L-Lactate [periplasm]. L-LACtex, encoded by UTI89_C1001 or UTI89_C1618 or UTI89_C2497 or UTI89_C0282.
- L-alanine-D-glutamate [extracellular] <=> L-alanine-D-glutamate [periplasm]. L-alanyl-D-glutamate transport via diffusion (extracellular to periplasm), encoded by UTI89_C2497 or UTI89_C1618 or UTI89_C0282 or UTI89_C1001.
- L-alanine-L-glutamate [extracellular] <=> L-alanine-L-glutamate [periplasm]. L-alanyl-L-glutamate transport via diffusion (extracellular to periplasm), encoded by UTI89_C2497 or UTI89_C1618 or UTI89_C0282 or UTI89_C1001.
- Lactose [extracellular] <=> Lactose [periplasm]. Lactose transport via diffusion (extracellular to periplasm), encoded by UTI89_C0282 or UTI89_C1001 or UTI89_C1618 or UTI89_C2497.
- L-Leucine [extracellular] <=> L-Leucine [periplasm]. L-leucine transport via diffusion (extracellular to periplasm), encoded by UTI89_C0282 or UTI89_C1001 or UTI89_C1618 or UTI89_C2497.
- Lipoate [extracellular] <=> Lipoate [periplasm]. Lipoate transport via diffusion (extracellular to periplasm), encoded by UTI89_C1618 or UTI89_C2497 or UTI89_C1001 or UTI89_C0282.
- L-Lysine [extracellular] <=> L-Lysine [periplasm]. L-lysine transport via diffusion (extracellular to periplasm), encoded by UTI89_C0282 or UTI89_C1001 or UTI89_C1618 or UTI89_C2497.
- L-Lyxose [extracellular] <=> L-Lyxose [periplasm]. L-Lyxose transport via diffusion (extracellular to periplasm), encoded by UTI89_C0282 or UTI89_C1001 or UTI89_C1618 or UTI89_C2497.
- D-Malate [extracellular] <=> D-Malate [periplasm]. D-Malate transport via diffusion (extracellular to periplasm), encoded by UTI89_C2497 or UTI89_C1618 or UTI89_C0282 or UTI89_C1001.
- L-Malate [extracellular] <=> L-Malate [periplasm]. Malate transport via diffusion (extracellular to periplasm), encoded by UTI89_C0282 or UTI89_C1001 or UTI89_C1618 or UTI89_C2497.
- D-Mannose 6-phosphate [extracellular] <=> D-Mannose 6-phosphate [periplasm]. Mannose 6-phosphate transport via diffusion (extracellular to periplasm), encoded by UTI89_C0282 or UTI89_C1001 or UTI89_C1618 or UTI89_C2497.
- 2(alpha-D-Mannosyl)-D-glycerate [extracellular] <=> 2(alpha-D-Mannosyl)-D-glycerate [periplasm]. 2-O-alpha-mannosyl-D-glycerate transport via diffusion (extracellular to periplasm), encoded by UTI89_C0282 or UTI89_C1001 or UTI89_C1618 or UTI89_C2497.
- D-Mannose [extracellular] <=> D-Mannose [periplasm]. D-mannose transport via diffusion (extracellular to periplasm), encoded by UTI89_C0282 or UTI89_C1001 or UTI89_C1618 or UTI89_C2497.
- Melibiose [extracellular] <=> Melibiose [periplasm]. Melibiose transport via diffusion (extracellular to periplasm), encoded by UTI89_C0282 or UTI89_C1001 or UTI89_C1618 or UTI89_C2497.
- Methanol [extracellular] <=> Methanol [periplasm]. Methanol transport via diffusion (extracellular to periplasm), encoded by UTI89_C1618 or UTI89_C1001 or UTI89_C2497 or UTI89_C0282.
- D-Methionine [extracellular] <=> D-Methionine [periplasm]. D-methionine transport via diffusion (extracellular to periplasm), encoded by UTI89_C0282 or UTI89_C1001 or UTI89_C1618 or UTI89_C2497.
- L-Methionine Sulfoxide [extracellular] <=> L-Methionine Sulfoxide [periplasm]. L-methionine S-oxide diffusion (extracellular), encoded by UTI89_C0282 or UTI89_C1001 or UTI89_C1618 or UTI89_C2497.
- L-methionine-R-sulfoxide [extracellular] <=> L-methionine-R-sulfoxide [periplasm]. L-methionine R-oxide diffusion (extracellular), encoded by UTI89_C0282 or UTI89_C1001 or UTI89_C1618 or UTI89_C2497.
- L-Methionine [extracellular] <=> L-Methionine [periplasm]. L-methionine transport via diffusion (extracellular to periplasm), encoded by UTI89_C0282 or UTI89_C1001 or UTI89_C1618 or UTI89_C2497.
- magnesium [extracellular] <=> magnesium [periplasm]. Magnesium (Mg+2) transport via diffusion (extracellular to periplasm), encoded by UTI89_C0282 or UTI89_C1001 or UTI89_C1618 or UTI89_C2497.
- minocycline [extracellular] <=> minocycline [periplasm]. Minocycline transport via diffusion (extracellular to periplasm), encoded by UTI89_C1618 or UTI89_C2497 or UTI89_C1001 or UTI89_C0282.
- S-Methyl-L-methionine [extracellular] <=> S-Methyl-L-methionine [periplasm]. S-methyl-L-methionine transport via diffusion (extracellular to periplasm), encoded by UTI89_C0282 or UTI89_C1001 or UTI89_C1618 or UTI89_C2497.
- D-Mannitol [extracellular] <=> D-Mannitol [periplasm]. Mannitol transport via diffusion (extracellular to periplasm), encoded by UTI89_C0282 or UTI89_C1001 or UTI89_C1618 or UTI89_C2497.
- Mn2+ [extracellular] <=> Mn2+ [periplasm]. Manganese (Mn+2) transport via diffusion (extracellular to periplasm), encoded by UTI89_C0282 or UTI89_C1001 or UTI89_C1618 or UTI89_C2497.
- Molybdate [extracellular] <=> Molybdate [periplasm]. Molybdate transport via diffusion (extracellular to periplasm), encoded by UTI89_C0282 or UTI89_C1001 or UTI89_C1618 or UTI89_C2497.
- methanesulfonate [extracellular] <=> methanesulfonate [periplasm]. Methanesulfonate transport via diffusion (extracellular to periplasm), encoded by UTI89_C0282 or UTI89_C1001 or UTI89_C1618 or UTI89_C2497.
- Nitrous oxide [extracellular] <=> Nitrous oxide [periplasm]. Nitrious oxide transport via diffusion (extracellular to periplasm), encoded by UTI89_C0282 or UTI89_C1001 or UTI89_C1618 or UTI89_C2497.
- Nicotinate [extracellular] <=> Nicotinate [periplasm]. Nicotinic acid transport via diffusion (extracellular to periplasm), encoded by UTI89_C0282 or UTI89_C1001 or UTI89_C1618 or UTI89_C2497.
- Sodium [extracellular] <=> Sodium [periplasm]. Sodium transport via diffusion (extracellular to periplasm), encoded by UTI89_C0282 or UTI89_C1001 or UTI89_C1618 or UTI89_C2497.
- Ammonium [extracellular] <=> Ammonium [periplasm]. Ammonia transport via diffusion (extracellular to periplasm), encoded by UTI89_C0282 or UTI89_C1001 or UTI89_C1618 or UTI89_C2497.
- nickel [extracellular] <=> nickel [periplasm]. Nickel transport via diffusion (extracellular to periplasm), encoded by UTI89_C0282 or UTI89_C1001 or UTI89_C1618 or UTI89_C2497.
- NMN [extracellular] <=> NMN [periplasm]. NMN transport via diffusion (extracellular to periplasm), encoded by UTI89_C0282 or UTI89_C1001 or UTI89_C1618 or UTI89_C2497.
- Nitrite [extracellular] <=> Nitrite [periplasm]. Nitrite transport via diffusion (extracellular to periplasm), encoded by UTI89_C0282 or UTI89_C1001 or UTI89_C1618 or UTI89_C2497.
- Nitrate [extracellular] <=> Nitrate [periplasm]. Nitrate transport via diffusion (extracellular to periplasm), encoded by UTI89_C1618 or UTI89_C0282 or UTI89_C1001 or UTI89_C2497.
- Nitric oxide [extracellular] <=> Nitric oxide [periplasm]. Nitric oxide transport via diffusion (extracellular to periplasm), encoded by UTI89_C0282 or UTI89_C1001 or UTI89_C1618 or UTI89_C2497.
- Superoxide anion [extracellular] <=> Superoxide anion [periplasm]. Superoxide anion transport via diffusion (extracellular to periplasm), encoded by UTI89_C1618 or UTI89_C2497 or UTI89_C0282 or UTI89_C1001.
- O2 [extracellular] <=> O2 [periplasm]. Oxygen transport via diffusion (extracellular to periplasm), encoded by UTI89_C0282 or UTI89_C1001 or UTI89_C1618 or UTI89_C2497.
- octanoate (n-C8:0) [extracellular] <=> octanoate (n-C8:0) [periplasm]. Octanoate transport via diffusion (extracellular to periplasm), encoded by UTI89_C0282 or UTI89_C1001 or UTI89_C1618 or UTI89_C2497.
- Ornithine [extracellular] <=> Ornithine [periplasm]. Ornithine transport via diffusion (extracellular to periplasm), encoded by UTI89_C0282 or UTI89_C1001 or UTI89_C1618 or UTI89_C2497.
- Orotate [extracellular] <=> Orotate [periplasm]. Orotate transport via diffusion (extracellular to periplasm), encoded by UTI89_C2497 or UTI89_C1618 or UTI89_C1001 or UTI89_C0282.
- Phenylacetaldehyde [extracellular] <=> Phenylacetaldehyde [periplasm]. Phenethylacetaldehyde transport via diffusion (extracellular to periplasm), encoded by UTI89_C0282 or UTI89_C1001 or UTI89_C1618 or UTI89_C2497.
- Phenethylamine [extracellular] <=> Phenethylamine [periplasm]. Phenethylamine transport via diffusion (extracellular to periplasm), encoded by UTI89_C0282 or UTI89_C1001 or UTI89_C1618 or UTI89_C2497.
- L-Phenylalanine [extracellular] <=> L-Phenylalanine [periplasm]. L-phenylalanine transport via diffusion (extracellular to periplasm), encoded by UTI89_C0282 or UTI89_C1001 or UTI89_C1618 or UTI89_C2497.
- Phosphate [extracellular] <=> Phosphate [periplasm]. Phosphate transport via diffusion (extracellular to periplasm), encoded by UTI89_C0282 or UTI89_C1001 or UTI89_C1618 or UTI89_C2497.
- (R)-Pantothenate [extracellular] <=> (R)-Pantothenate [periplasm]. Pantothenate transport via diffusion (extracellular to periplasm), encoded by UTI89_C0282 or UTI89_C1001 or UTI89_C1618 or UTI89_C2497.
- Propanal [extracellular] <=> Propanal [periplasm]. Propanal transport via diffusion (extracellular to periplasm), encoded by UTI89_C0282 or UTI89_C1001 or UTI89_C1618 or UTI89_C2497.
- Propionate (n-C3:0) [extracellular] <=> Propionate (n-C3:0) [periplasm]. Propionate transport via diffusion, encoded by UTI89_C1618 or UTI89_C1001 or UTI89_C2497 or UTI89_C0282.
- Phenylpropanoate [extracellular] <=> Phenylpropanoate [periplasm]. 3-phenylpropionate transport via diffusion (extracellular to periplasm), encoded by UTI89_C0282 or UTI89_C1001 or UTI89_C1618 or UTI89_C2497.
- Phosphonate [extracellular] <=> Phosphonate [periplasm]. Phosphonate transport via diffusion (extracellular to periplasm), encoded by UTI89_C0282 or UTI89_C1001 or UTI89_C1618 or UTI89_C2497.
- L-Prolinylglycine [extracellular] <=> L-Prolinylglycine [periplasm]. L-Prolinylglycine transport via diffusion (extracellular to periplasm), encoded by UTI89_C0282 or UTI89_C1001 or UTI89_C1618 or UTI89_C2497.
- L-Proline [extracellular] <=> L-Proline [periplasm]. L-proline transport via diffusion (extracellular to periplasm), encoded by UTI89_C1618 or UTI89_C2497 or UTI89_C0282 or UTI89_C1001.
- psicoselysine [extracellular] <=> psicoselysine [periplasm]. Psicoselysine transporter via diffusion (extracellular), encoded by UTI89_C2497 or UTI89_C1618 or UTI89_C0282 or UTI89_C1001.
- O-Phospho-L-serine [extracellular] <=> O-Phospho-L-serine [periplasm]. Phospho-L-serine transport via diffusion (extracellular to periplasm), encoded by UTI89_C0282 or UTI89_C1001 or UTI89_C1618 or UTI89_C2497.
- Putrescine [extracellular] <=> Putrescine [periplasm]. Putrescine transport via diffusion (extracellular to periplasm), encoded by UTI89_C0282 or UTI89_C1001 or UTI89_C1618 or UTI89_C2497.
- Pyridoxamine [extracellular] <=> Pyridoxamine [periplasm]. Pyridoxamine transport via diffusion (extracellular), encoded by UTI89_C2497 or UTI89_C1001 or UTI89_C1618 or UTI89_C0282.
- Pyridoxine [extracellular] <=> Pyridoxine [periplasm]. Pyridoxine transport via diffusion (extracellular), encoded by UTI89_C2497 or UTI89_C1001 or UTI89_C1618 or UTI89_C0282.
- Pyridoxal [extracellular] <=> Pyridoxal [periplasm]. Pyridoxal transport via diffusion (extracellular), encoded by UTI89_C2497 or UTI89_C1001 or UTI89_C1618 or UTI89_C0282.
- Pyruvate [extracellular] <=> Pyruvate [periplasm]. Pyruvate transport via diffusion (extracellular to periplasm), encoded by UTI89_C0282 or UTI89_C1001 or UTI89_C1618 or UTI89_C2497.
- Quinate [extracellular] <=> Quinate [periplasm]. Quinate transport via diffusion (extracellular to periplasm), encoded by UTI89_C2497 or UTI89_C1618 or UTI89_C0282 or UTI89_C1001.
- alpha-D-Ribose 5-phosphate [extracellular] <=> alpha-D-Ribose 5-phosphate [periplasm]. Ribose 5-phosphate transport via diffusion (extracellular to periplasm), encoded by UTI89_C0282 or UTI89_C1001 or UTI89_C1618 or UTI89_C2497.
- D-Ribose [extracellular] <=> D-Ribose [periplasm]. Ribose transport via diffusion (extracellular to periplasm), encoded by UTI89_C0282 or UTI89_C1001 or UTI89_C1618 or UTI89_C2497.
- L-Rhamnose [extracellular] <=> L-Rhamnose [periplasm]. L-rhamnose transport via diffusion (extracellular to periplasm), encoded by UTI89_C2497 or UTI89_C0282 or UTI89_C1001 or UTI89_C1618.
- D-Sorbitol [extracellular] <=> D-Sorbitol [periplasm]. D-sorbitol transport via diffusion (extracellular to periplasm), encoded by UTI89_C0282 or UTI89_C1001 or UTI89_C1618 or UTI89_C2497.
- Selenate [extracellular] <=> Selenate [periplasm]. Selenate transport via diffusion (extracellular to periplasm), encoded by UTI89_C1618 or UTI89_C1001 or UTI89_C2497 or UTI89_C0282.
- L-Serine [extracellular] <=> L-Serine [periplasm]. L-serine transport via diffusion (extracellular to periplasm), encoded by UTI89_C0282 or UTI89_C1001 or UTI89_C1618 or UTI89_C2497.
- Shikimate [extracellular] <=> Shikimate [periplasm]. Shikimate transport via diffusion (extracellular to periplasm), encoded by UTI89_C0282 or UTI89_C1001 or UTI89_C1618 or UTI89_C2497.
- selenite [extracellular] <=> selenite [periplasm]. Selenite transport via diffusion (extracellular to periplasm), encoded by UTI89_C1618 or UTI89_C1001 or UTI89_C2497 or UTI89_C0282.
- sulfur dioxide [extracellular] <=> sulfur dioxide [periplasm]. SO2 transport via diffusion (extracellular to periplasm), encoded by UTI89_C0282 or UTI89_C1001 or UTI89_C1618 or UTI89_C2497.
- Sulfite [extracellular] <=> Sulfite [periplasm]. Sulfite transport via diffusion (extracellular to periplasm), encoded by UTI89_C0282 or UTI89_C1001 or UTI89_C1618 or UTI89_C2497.
- Sulfate [extracellular] <=> Sulfate [periplasm]. Sulfate transport via diffusion (extracellular to periplasm), encoded by UTI89_C0282 or UTI89_C1001 or UTI89_C1618 or UTI89_C2497.
- Spermidine [extracellular] <=> Spermidine [periplasm]. Spermidine transport via diffusion (extracellular to periplasm), encoded by UTI89_C0282 or UTI89_C1001 or UTI89_C1618 or UTI89_C2497.
- Succinate [extracellular] <=> Succinate [periplasm]. Succinate transport via diffusion (extracellular to periplasm), encoded by UTI89_C0282 or UTI89_C1001 or UTI89_C1618 or UTI89_C2497.
- Sucrose [extracellular] <=> Sucrose [periplasm]. Sucrose transport transport via diffusion (extracellular to periplasm), encoded by UTI89_C0282 or UTI89_C1001 or UTI89_C1618 or UTI89_C2497.
- sulfoacetate [extracellular] <=> sulfoacetate [periplasm]. Sulfoaceate transport via diffusion (extracellular to periplasm), encoded by UTI89_C1618 or UTI89_C2497 or UTI89_C0282 or UTI89_C1001.
- D-tartrate [extracellular] <=> D-tartrate [periplasm]. D-tartrate transport via diffusion (extracellular to periplasm), encoded by UTI89_C1618 or UTI89_C2497 or UTI89_C0282 or UTI89_C1001.
- L-tartrate [extracellular] <=> L-tartrate [periplasm]. Tartrate transport via diffusion (extracellular to periplasm), encoded by UTI89_C0282 or UTI89_C1001 or UTI89_C1618 or UTI89_C2497.
- Taurine [extracellular] <=> Taurine [periplasm]. Taurine transport via diffusion (extracellular to periplasm), encoded by UTI89_C0282 or UTI89_C1001 or UTI89_C1618 or UTI89_C2497.
- Thiocyanate [extracellular] <=> Thiocyanate [periplasm]. Thiocyanate transport via diffusion (extracellular to periplasm), encoded by UTI89_C0282 or UTI89_C1001 or UTI89_C1618 or UTI89_C2497.
- Thymidine [extracellular] <=> Thymidine [periplasm]. Thymidine transport via diffusion (extracellular to periplasm), encoded by UTI89_C0282 or UTI89_C1001 or UTI89_C1618 or UTI89_C2497.
- Thiamin [extracellular] <=> Thiamin [periplasm]. Thiamine transport via diffusion (extracellular to periplasm), encoded by UTI89_C0282 or UTI89_C1001 or UTI89_C1618 or UTI89_C2497.
- L-Threonine O-3-phosphate [extracellular] <=> L-Threonine O-3-phosphate [periplasm]. Phospho-L-threonine transport via diffusion (extracellular to periplasm), encoded by UTI89_C0282 or UTI89_C1001 or UTI89_C1618 or UTI89_C2497.
- L-Threonine [extracellular] <=> L-Threonine [periplasm]. L-threonine transport via diffusion (extracellular to periplasm), encoded by UTI89_C0282 or UTI89_C1001 or UTI89_C1618 or UTI89_C2497.
- Thymine [extracellular] <=> Thymine [periplasm]. Thymine transport via diffusion (extracellular to periplasm), encoded by UTI89_C1001 or UTI89_C1618 or UTI89_C2497 or UTI89_C0282.
- Trimethylamine N-oxide [extracellular] <=> Trimethylamine N-oxide [periplasm]. Trimethylamine N-oxide transport via diffusion (extracellular to periplasm), encoded by UTI89_C0282 or UTI89_C1001 or UTI89_C1618 or UTI89_C2497.
- trimethylamine [extracellular] <=> trimethylamine [periplasm]. Trimethylamine transport via diffusion (extracellular to periplasm), encoded by UTI89_C0282 or UTI89_C1001 or UTI89_C1618 or UTI89_C2497.
- Trehalose [extracellular] <=> Trehalose [periplasm]. Trehalose transport via diffusion (extracellular to periplasm), encoded by UTI89_C0282 or UTI89_C1001 or UTI89_C1618 or UTI89_C2497.
- L-Tryptophan [extracellular] <=> L-Tryptophan [periplasm]. L-tryptophan transport via diffusion (extracellular to periplasm), encoded by UTI89_C0282 or UTI89_C1001 or UTI89_C1618 or UTI89_C2497.
- Thiosulfate [extracellular] <=> Thiosulfate [periplasm]. Thiosulfate transport via diffusion (extracellular to periplasm), encoded by UTI89_C0282 or UTI89_C1001 or UTI89_C1618 or UTI89_C2497.
- tetracycline [extracellular] <=> tetracycline [periplasm]. Tetracycline transport via diffusion (extracellular to periplasm), encoded by UTI89_C1618 or UTI89_C2497 or UTI89_C1001 or UTI89_C0282.
- tungstate [extracellular] <=> tungstate [periplasm]. Tungstate transport via diffusion (extracellular to periplasm), encoded by UTI89_C2497 or UTI89_C1618 or UTI89_C0282 or UTI89_C1001.
- Tyramine [extracellular] <=> Tyramine [periplasm]. Tyramine transport via diffusion (extracellular to periplasm), encoded by UTI89_C0282 or UTI89_C1001 or UTI89_C1618 or UTI89_C2497.
- Phosphotyrosine [extracellular] <=> Phosphotyrosine [periplasm]. Phopho-L-tyrosine transport via diffusion (extracellular to periplasm), encoded by UTI89_C2497 or UTI89_C0282 or UTI89_C1001 or UTI89_C1618.
- L-Tyrosine [extracellular] <=> L-Tyrosine [periplasm]. L-tyrosine transport via diffusion (extracellular to periplasm), encoded by UTI89_C0282 or UTI89_C1001 or UTI89_C1618 or UTI89_C2497.
- UDP-N-acetyl-D-glucosamine [extracellular] <=> UDP-N-acetyl-D-glucosamine [periplasm]. UDP-N-acetyl-D-glucosamine transport via diffusion (extracellular to periplasm), encoded by UTI89_C0282 or UTI89_C1001 or UTI89_C1618 or UTI89_C2497.
- UDP-N-acetyl-D-galactosamine [extracellular] <=> UDP-N-acetyl-D-galactosamine [periplasm]. UDP-N-acetyl-D-galactosamine transport via diffusion (extracellular to periplasm), encoded by UTI89_C0282 or UTI89_C1001 or UTI89_C1618 or UTI89_C2497.
- UDPgalactose [extracellular] <=> UDPgalactose [periplasm]. UDPgalactose transport via diffusion (extracellular to periplasm), encoded by UTI89_C0282 or UTI89_C1001 or UTI89_C1618 or UTI89_C2497.
- UDP-D-glucuronate [extracellular] <=> UDP-D-glucuronate [periplasm]. UDP-D-glucuronate transport via diffusion (extracellular to periplasm), encoded by UTI89_C0282 or UTI89_C1001 or UTI89_C1618 or UTI89_C2497.
- UDPglucose [extracellular] <=> UDPglucose [periplasm]. UDPglucose transport via diffusion (extracellular to periplasm), encoded by UTI89_C0282 or UTI89_C1001 or UTI89_C1618 or UTI89_C2497.
- UMP [extracellular] <=> UMP [periplasm]. UMP transport via diffusion (extracellular to periplasm), encoded by UTI89_C1001 or UTI89_C1618 or UTI89_C2497 or UTI89_C0282.
- Uracil [extracellular] <=> Uracil [periplasm]. Uracil transport via diffusion (extracellular to periplasm), encoded by UTI89_C0282 or UTI89_C1001 or UTI89_C1618 or UTI89_C2497.
- Urea [extracellular] <=> Urea [periplasm]. Urea transport via diffusion (extracellular to periplasm), encoded by UTI89_C0282 or UTI89_C1001 or UTI89_C1618 or UTI89_C2497.
- L-Valine [extracellular] <=> L-Valine [periplasm]. L-valine transport via diffusion (extracellular to periplasm), encoded by UTI89_C0282 or UTI89_C1001 or UTI89_C1618 or UTI89_C2497.
- Xanthine [extracellular] <=> Xanthine [periplasm]. Xanthine transport via diffusion (extracellular to periplasm), encoded by UTI89_C0282 or UTI89_C1001 or UTI89_C1618 or UTI89_C2497.
- Xanthosine 5'-phosphate [extracellular] <=> Xanthosine 5'-phosphate [periplasm]. XMP transport via diffusion (extracellular to periplasm), encoded by UTI89_C0282 or UTI89_C1001 or UTI89_C1618 or UTI89_C2497.
- Xanthosine [extracellular] <=> Xanthosine [periplasm]. Xanthosine transport via diffusion (extracellular to periplasm), encoded by UTI89_C0282 or UTI89_C1001 or UTI89_C1618 or UTI89_C2497.
- L-Xylulose [extracellular] <=> L-Xylulose [periplasm]. L-xylulose transport via diffusion (extracellular to periplasm), encoded by UTI89_C0282 or UTI89_C1001 or UTI89_C1618 or UTI89_C2497.
- D-Xylose [extracellular] <=> D-Xylose [periplasm]. D-xylose transport via diffusion (extracellular to periplasm), encoded by UTI89_C0282 or UTI89_C1001 or UTI89_C1618 or UTI89_C2497.
- Zinc [extracellular] <=> Zinc [periplasm]. Zinc (Zn+2) transport via diffusion (extracellular to periplasm), encoded by UTI89_C0282 or UTI89_C1001 or UTI89_C1618 or UTI89_C2497.
- D-Arabinose [extracellular] <=> D-Arabinose [periplasm]. D-arabinose transport via diffusion (extracellular to periplasm), encoded by UTI89_C0282 or UTI89_C1001 or UTI89_C1618 or UTI89_C2497.